A KEGG organism pathway
Organism: Polaribacter cellanae (Prokaryotes > Bacteria > Bacteroidota > Polaribacter)
Projected from a reference pathway through KEGG orthologs, so not all of it need apply to this organism.
Only part of this genome's gene assignments is listed here. (part 1 of 2)

[Reaction sequence 1]
(1) Pyruvate <=> (S)-2-Acetolactate. (S)-2-Acetolactate + CO2 <=> 2 Pyruvate (R00226, EC 2.2.1.6). Catalysed by acetolactate synthase I/II/III large subunit: ilvB (J3359_12605); acetolactate synthase I/III small subunit: ilvN (J3359_12610).
(2) (S)-2-Acetolactate <=> 3-Hydroxy-3-methyl-2-oxobutanoic acid (R05071, EC 1.1.1.86). Catalysed by ketol-acid reductoisomerase: ilvC (J3359_12615).
(3) 3-Hydroxy-3-methyl-2-oxobutanoic acid <=> (R)-2,3-Dihydroxy-3-methylbutanoate. (R)-2,3-Dihydroxy-3-methylbutanoate + NADP+ <=> 3-Hydroxy-3-methyl-2-oxobutanoic acid + NADPH + H+ (R04440, EC 1.1.1.86). Catalysed by ketol-acid reductoisomerase: ilvC.
Alternative to steps 2-3: (S)-2-Acetolactate => (R)-2,3-Dihydroxy-3-methylbutanoate. (R)-2,3-Dihydroxy-3-methylbutanoate + NADP+ <=> (S)-2-Acetolactate + NADPH + H+ (R04439, EC 1.1.1.86). Catalysed by ketol-acid reductoisomerase: ilvC.
(4) (R)-2,3-Dihydroxy-3-methylbutanoate <=> 3-Methyl-2-oxobutanoic acid. (R)-2,3-Dihydroxy-3-methylbutanoate <=> 3-Methyl-2-oxobutanoic acid + H2O (R04441, EC 4.2.1.9). Catalysed by dihydroxy-acid dehydratase: ilvD (J3359_12600).
(5) 3-Methyl-2-oxobutanoic acid <=> L-Valine. L-Valine + 2-Oxoglutarate <=> 3-Methyl-2-oxobutanoic acid + L-Glutamate (R01214, EC 2.6.1.42). Catalysed by branched-chain amino acid aminotransferase: J3359_00845, J3359_14680.
(6) New starting compound: 2-Oxobutanoate <=> (S)-2-Aceto-2-hydroxybutanoate. Pyruvate + 2-Oxobutanoate <=> (S)-2-Aceto-2-hydroxybutanoate + CO2 (R08648, EC 2.2.1.6). Catalysed by acetolactate synthase I/II/III large subunit: ilvB; acetolactate synthase I/III small subunit: ilvN.
(7) (S)-2-Aceto-2-hydroxybutanoate <=> (R)-3-Hydroxy-3-methyl-2-oxopentanoate (R05069, EC 1.1.1.86). Catalysed by ketol-acid reductoisomerase: ilvC.
(8) (R)-3-Hydroxy-3-methyl-2-oxopentanoate <=> (R)-2,3-Dihydroxy-3-methylpentanoate. (R)-2,3-Dihydroxy-3-methylpentanoate + NADP+ <=> (R)-3-Hydroxy-3-methyl-2-oxopentanoate + NADPH + H+ (R05068, EC 1.1.1.86). Catalysed by ketol-acid reductoisomerase: ilvC.
(9) (R)-2,3-Dihydroxy-3-methylpentanoate <=> (S)-3-Methyl-2-oxopentanoic acid. (R)-2,3-Dihydroxy-3-methylpentanoate <=> (S)-3-Methyl-2-oxopentanoic acid + H2O (R05070, EC 4.2.1.9). Catalysed by dihydroxy-acid dehydratase: ilvD.
(10) (S)-3-Methyl-2-oxopentanoic acid <=> L-Isoleucine. L-Isoleucine + 2-Oxoglutarate <=> (S)-3-Methyl-2-oxopentanoic acid + L-Glutamate (R02199, EC 2.6.1.42). Catalysed by branched-chain amino acid aminotransferase: J3359_00845, J3359_14680.

[Reaction sequence 2]
(1) 5-Phospho-alpha-D-ribose 1-diphosphate <=> 1-(5-Phospho-D-ribosyl)-ATP. 1-(5-Phospho-D-ribosyl)-ATP + Diphosphate <=> ATP + 5-Phospho-alpha-D-ribose 1-diphosphate (R01071, EC 2.4.2.17). Catalysed by ATP phosphoribosyltransferase: J3359_02125.
(2) 1-(5-Phospho-D-ribosyl)-ATP <=> Phosphoribosyl-AMP. 1-(5-Phospho-D-ribosyl)-ATP + H2O <=> Phosphoribosyl-AMP + Diphosphate (R04035, EC 3.6.1.31). Catalysed by phosphoribosyl-AMP cyclohydrolase / phosphoribosyl-ATP pyrophosphohydrolase: J3359_02165.
(3) Phosphoribosyl-AMP <=> 5-(5-Phospho-D-ribosylaminoformimino)-1-(5-phosphoribosyl)-imidazole-4-carboxamide. Phosphoribosyl-AMP + H2O <=> 5-(5-Phospho-D-ribosylaminoformimino)-1-(5-phosphoribosyl)-imidazole-4-carboxamide (R04037, EC 3.5.4.19). Catalysed by phosphoribosyl-AMP cyclohydrolase / phosphoribosyl-ATP pyrophosphohydrolase: J3359_02165.
(4) 5-(5-Phospho-D-ribosylaminoformimino)-1-(5-phosphoribosyl)-imidazole-4-carboxamide <=> N-(5'-Phospho-D-1'-ribulosylformimino)-5-amino-1-(5''-phospho-D-ribosyl)-4-imidazolecarboxamide (R04640, EC 5.3.1.16). Catalysed by phosphoribosylformimino-5-aminoimidazole carboxamide ribotide isomerase: hisA (J3359_02155).
(5) N-(5'-Phospho-D-1'-ribulosylformimino)-5-amino-1-(5''-phospho-D-ribosyl)-4-imidazolecarboxamide <=> D-erythro-1-(Imidazol-4-yl)glycerol 3-phosphate. N-(5'-Phospho-D-1'-ribulosylformimino)-5-amino-1-(5''-phospho-D-ribosyl)-4-imidazolecarboxamide + L-Glutamine <=> D-erythro-1-(Imidazol-4-yl)glycerol 3-phosphate + 1-(5'-Phosphoribosyl)-5-amino-4-imidazolecarboxamide + L-Glutamate (R04558, EC 4.3.2.10). Catalysed by imidazole glycerol-phosphate synthase subunit HisF: hisF (J3359_02160); imidazole glycerol-phosphate synthase subunit HisH: hisH (J3359_02145).
(6) D-erythro-1-(Imidazol-4-yl)glycerol 3-phosphate <=> 3-(Imidazol-4-yl)-2-oxopropyl phosphate. D-erythro-1-(Imidazol-4-yl)glycerol 3-phosphate <=> 3-(Imidazol-4-yl)-2-oxopropyl phosphate + H2O (R03457, EC 4.2.1.19). Catalysed by imidazoleglycerol-phosphate dehydratase / histidinol-phosphatase: hisB (J3359_02140).
(7) 3-(Imidazol-4-yl)-2-oxopropyl phosphate <=> L-Histidinol phosphate. L-Histidinol phosphate + 2-Oxoglutarate <=> 3-(Imidazol-4-yl)-2-oxopropyl phosphate + L-Glutamate (R03243, EC 2.6.1.9). Catalysed by histidinol-phosphate aminotransferase: hisC (J3359_02135).
(8) L-Histidinol phosphate <=> L-Histidinol. L-Histidinol phosphate + H2O <=> L-Histidinol + Orthophosphate (R03013, EC 3.1.3.15). Catalysed by imidazoleglycerol-phosphate dehydratase / histidinol-phosphatase: hisB.
(9) L-Histidinol <=> L-Histidinal. L-Histidinol + NAD+ <=> L-Histidinal + NADH + H+ (R03012, EC 1.1.1.23). Catalysed by histidinol dehydrogenase: hisD (J3359_02130).
(10) L-Histidinal <=> L-Histidine. L-Histidinal + H2O + NAD+ <=> L-Histidine + NADH + H+ (R01163, EC 1.1.1.23). Catalysed by histidinol dehydrogenase: hisD.

[Reaction sequence 3 (genes listed for only part of it)]
(1) L-Glutamate <=> L-Glutamyl-tRNA(Glu). tRNA(Glu) + L-Glutamate + ATP <=> L-Glutamyl-tRNA(Glu) + Diphosphate + AMP (R05578, EC 6.1.1.17). Catalysed by glutamyl-tRNA synthetase: J3359_10950.
(2) L-Glutamyl-tRNA(Glu) <=> (S)-4-Amino-5-oxopentanoate. L-Glutamyl-tRNA(Glu) + NADPH + H+ <=> (S)-4-Amino-5-oxopentanoate + tRNA(Glu) + NADP+ (R04109, EC 1.2.1.70). Catalysed by glutamyl-tRNA reductase: hemA (J3359_00355).
(3) (S)-4-Amino-5-oxopentanoate <=> 5-Aminolevulinate. 5-Aminolevulinate <=> (S)-4-Amino-5-oxopentanoate (R02272, EC 5.4.3.8). Catalysed by glutamate-1-semialdehyde 2,1-aminomutase: hemL (J3359_00370).
(4) 5-Aminolevulinate <=> Porphobilinogen. 2 5-Aminolevulinate <=> Porphobilinogen + 2 H2O (R00036, EC 4.2.1.24). Catalysed by porphobilinogen synthase: hemB (J3359_00365).
(5) Porphobilinogen <=> Hydroxymethylbilane. 4 Porphobilinogen + H2O <=> Hydroxymethylbilane + 4 Ammonia (R00084, EC 2.5.1.61). Catalysed by hydroxymethylbilane synthase: hemC (J3359_00360).
(6) Hydroxymethylbilane <=> Uroporphyrinogen III. Hydroxymethylbilane <=> Uroporphyrinogen III + H2O (R03165, EC 4.2.1.75). Catalysed by uroporphyrinogen-III synthase: J3359_12285.
(7) Uroporphyrinogen III <=> Coproporphyrinogen III. Uroporphyrinogen III <=> Coproporphyrinogen III + 4 CO2 (R03197, EC 4.1.1.37). Catalysed by uroporphyrinogen decarboxylase: hemE (J3359_00380).
(8) Coproporphyrinogen III <=> Protoporphyrinogen IX. Coproporphyrinogen III + Oxygen <=> Protoporphyrinogen IX + 2 CO2 + 2 H2O (R03220, EC 1.3.3.3). Catalysed by coproporphyrinogen III oxidase: hemF (J3359_00385). Alternatively: Coproporphyrinogen III + 2 S-Adenosyl-L-methionine <=> Protoporphyrinogen IX + 2 CO2 + 2 L-Methionine + 2 5'-Deoxyadenosine (R06895, EC 1.3.98.3). Catalysed by oxygen-independent coproporphyrinogen III oxidase: hemN (J3359_06990).
(9) Protoporphyrinogen IX => Protoporphyrin. Reaction R03222 or R09489 or R12605.
(10) Protoporphyrin <=> Heme. Protoporphyrin + Fe2+ <=> Heme + 2 H+ (R00310, EC 4.98.1.1). Catalysed by protoporphyrin/coproporphyrin ferrochelatase: hemH (J3359_00335).

[Reaction sequence 4]
(1) L-Aspartate <=> 4-Phospho-L-aspartate. ATP + L-Aspartate <=> ADP + 4-Phospho-L-aspartate (R00480, EC 2.7.2.4). Catalysed by aspartate kinase: J3359_07100; bifunctional aspartokinase / homoserine dehydrogenase 1: thrA (J3359_12570), thrA (J3359_14150).
(2) 4-Phospho-L-aspartate <=> L-Aspartate 4-semialdehyde. L-Aspartate 4-semialdehyde + Orthophosphate + NADP+ <=> 4-Phospho-L-aspartate + NADPH + H+ (R02291, EC 1.2.1.11). Catalysed by aspartate-semialdehyde dehydrogenase: J3359_08670.
(3) L-Aspartate 4-semialdehyde <=> (2S,4S)-4-Hydroxy-2,3,4,5-tetrahydrodipicolinate. L-Aspartate 4-semialdehyde + Pyruvate <=> (2S,4S)-4-Hydroxy-2,3,4,5-tetrahydrodipicolinate + H2O (R10147, EC 4.3.3.7). Catalysed by 4-hydroxy-tetrahydrodipicolinate synthase: J3359_16710.
(4) (2S,4S)-4-Hydroxy-2,3,4,5-tetrahydrodipicolinate <=> 2,3,4,5-Tetrahydrodipicolinate. 2,3,4,5-Tetrahydrodipicolinate + NAD+ + H2O <=> (2S,4S)-4-Hydroxy-2,3,4,5-tetrahydrodipicolinate + NADH + H+ (R04198, EC 1.17.1.8). Catalysed by 4-hydroxy-tetrahydrodipicolinate reductase: dapB (J3359_16270). Alternatively: 2,3,4,5-Tetrahydrodipicolinate + NADP+ + H2O <=> (2S,4S)-4-Hydroxy-2,3,4,5-tetrahydrodipicolinate + NADPH + H+ (R04199, EC 1.17.1.8). Catalysed by 4-hydroxy-tetrahydrodipicolinate reductase: dapB.
(5) 2,3,4,5-Tetrahydrodipicolinate <=> LL-2,6-Diaminoheptanedioate. LL-2,6-Diaminoheptanedioate + 2-Oxoglutarate <=> 2,3,4,5-Tetrahydrodipicolinate + L-Glutamate + H2O (R07613, EC 2.6.1.83). Catalysed by LL-diaminopimelate aminotransferase: J3359_13750.
(6) LL-2,6-Diaminoheptanedioate <=> meso-2,6-Diaminoheptanedioate (R02735, EC 5.1.1.7). Catalysed by diaminopimelate epimerase: J3359_00615.
(7) meso-2,6-Diaminoheptanedioate <=> L-Lysine. meso-2,6-Diaminoheptanedioate <=> L-Lysine + CO2 (R00451, EC 4.1.1.20). Catalysed by diaminopimelate decarboxylase: lysA (J3359_02810).

[Reaction sequence 5]
(1) Chorismate <=> Anthranilate. Chorismate + Ammonia <=> Anthranilate + Pyruvate + H2O (R00985, EC 4.1.3.27). Catalysed by anthranilate synthase component I: J3359_15405; anthranilate synthase component II: J3359_15410. Alternatively: Chorismate + L-Glutamine <=> Anthranilate + Pyruvate + L-Glutamate (R00986, EC 4.1.3.27). Catalysed by anthranilate synthase component I: J3359_15405; anthranilate synthase component II: J3359_15410.
(2) Anthranilate <=> N-(5-Phospho-D-ribosyl)anthranilate. N-(5-Phospho-D-ribosyl)anthranilate + Diphosphate <=> Anthranilate + 5-Phospho-alpha-D-ribose 1-diphosphate (R01073, EC 2.4.2.18). Catalysed by anthranilate phosphoribosyltransferase: trpD (J3359_15415).
(3) N-(5-Phospho-D-ribosyl)anthranilate <=> 1-(2-Carboxyphenylamino)-1-deoxy-D-ribulose 5-phosphate (R03509, EC 5.3.1.24). Catalysed by phosphoribosylanthranilate isomerase: J3359_15430.
(4) 1-(2-Carboxyphenylamino)-1-deoxy-D-ribulose 5-phosphate <=> Indoleglycerol phosphate. 1-(2-Carboxyphenylamino)-1-deoxy-D-ribulose 5-phosphate <=> Indoleglycerol phosphate + CO2 + H2O (R03508, EC 4.1.1.48). Catalysed by indole-3-glycerol phosphate synthase: trpC (J3359_15425).
(5) Indoleglycerol phosphate <=> L-Tryptophan. L-Serine + Indoleglycerol phosphate <=> L-Tryptophan + D-Glyceraldehyde 3-phosphate + H2O (R02722, EC 4.2.1.20). Catalysed by tryptophan synthase alpha chain: J3359_15445; tryptophan synthase beta chain: trpB (J3359_15435).

[Reaction sequence 6]
(1) L-Aspartate <=> 4-Phospho-L-aspartate. Reaction R00480 (J3359_07100, thrA), as in step 1 of reaction sequence 4.
(2) 4-Phospho-L-aspartate <=> L-Aspartate 4-semialdehyde. Reaction R02291 (J3359_08670), as in step 2 of reaction sequence 4.
(3) L-Aspartate 4-semialdehyde <=> L-Homoserine. L-Homoserine + NAD+ <=> L-Aspartate 4-semialdehyde + NADH + H+ (R01773, EC 1.1.1.3). Catalysed by bifunctional aspartokinase / homoserine dehydrogenase 1: thrA. Alternatively: L-Homoserine + NADP+ <=> L-Aspartate 4-semialdehyde + NADPH + H+ (R01775, EC 1.1.1.3). Catalysed by bifunctional aspartokinase / homoserine dehydrogenase 1: thrA.
(4) L-Homoserine <=> O-Phospho-L-homoserine. ATP + L-Homoserine <=> ADP + O-Phospho-L-homoserine (R01771, EC 2.7.1.39). Catalysed by homoserine kinase: J3359_12565; homoserine kinase type II: J3359_10735.
(5) O-Phospho-L-homoserine <=> L-Threonine. O-Phospho-L-homoserine + H2O <=> L-Threonine + Orthophosphate (R01466, EC 4.2.3.1). Catalysed by threonine synthase: thrC (J3359_12560).

[Reaction sequence 7]
(1) 3-Methyl-2-oxobutanoic acid + Acetyl-CoA <=> alpha-Isopropylmalate. alpha-Isopropylmalate + CoA <=> Acetyl-CoA + 3-Methyl-2-oxobutanoic acid + H2O (R01213, EC 2.3.3.13). Catalysed by 2-isopropylmalate synthase: J3359_12580.
(2) alpha-Isopropylmalate <=> (2R,3S)-3-Isopropylmalate. alpha-Isopropylmalate <=> 2-Isopropylmaleate + H2O (R03968, EC 4.2.1.33). Catalysed by 3-isopropylmalate/(R)-2-methylmalate dehydratase large subunit: leuC (J3359_05155); 3-isopropylmalate/(R)-2-methylmalate dehydratase small subunit: leuD (J3359_05150). Then: (2R,3S)-3-Isopropylmalate <=> 2-Isopropylmaleate + H2O (R04001, EC 4.2.1.33). Catalysed by 3-isopropylmalate/(R)-2-methylmalate dehydratase large subunit: leuC; 3-isopropylmalate/(R)-2-methylmalate dehydratase small subunit: leuD.
(3) (2R,3S)-3-Isopropylmalate => 4-Methyl-2-oxopentanoate. (2R,3S)-3-Isopropylmalate + NAD+ <=> (2S)-2-Isopropyl-3-oxosuccinate + NADH + H+ (R04426, EC 1.1.1.85). Catalysed by 3-isopropylmalate dehydrogenase: leuB (J3359_05140), leuB (J3359_12595). Then: 4-Methyl-2-oxopentanoate + CO2 <=> (2S)-2-Isopropyl-3-oxosuccinate (R01652). Non-enzymatic.

[Reaction sequence 8]
(1) D-Glucose 1-phosphate <=> dTDP-glucose. dTTP + D-Glucose 1-phosphate <=> Diphosphate + dTDP-glucose (R02328, EC 2.7.7.24). Catalysed by glucose-1-phosphate thymidylyltransferase: rfbA (J3359_11710), J3359_11865, rfbA (J3359_17235).
(2) dTDP-glucose <=> dTDP-4-oxo-6-deoxy-D-glucose. dTDP-glucose <=> dTDP-4-oxo-6-deoxy-D-glucose + H2O (R06513, EC 4.2.1.46). Catalysed by dTDP-glucose 4,6-dehydratase: rfbB (J3359_11705), rfbB (J3359_17230).
(3) dTDP-4-oxo-6-deoxy-D-glucose <=> dTDP-4-dehydro-beta-L-rhamnose (R06514, EC 5.1.3.13). Catalysed by dTDP-4-dehydrorhamnose 3,5-epimerase: rfbC (J3359_11715).
(4) dTDP-4-dehydro-beta-L-rhamnose <=> dTDP-L-rhamnose. dTDP-L-rhamnose + NADP+ <=> dTDP-4-dehydro-beta-L-rhamnose + NADPH + H+ (R02777, EC 1.1.1.133). Catalysed by dTDP-4-dehydrorhamnose reductase: J3359_16340.

[Reaction sequence 9]
(1) Lycopene <=> gamma-Carotene (R05341, EC 5.5.1.19). Catalysed by lycopene beta-cyclase: J3359_13050.
(2) gamma-Carotene <=> beta-Carotene (R03824, EC 5.5.1.19). Catalysed by lycopene beta-cyclase: J3359_13050.
(3) beta-Carotene <=> beta-Cryptoxanthin. beta-Carotene + 2 Reduced ferredoxin + H+ + Oxygen <=> beta-Cryptoxanthin + 2 Oxidized ferredoxin + H2O (R07558, EC 1.14.15.24). Catalysed by beta-carotene 3-hydroxylase: J3359_04655.
(4) beta-Cryptoxanthin <=> Zeaxanthin. beta-Cryptoxanthin + 2 Reduced ferredoxin + H+ + Oxygen <=> Zeaxanthin + 2 Oxidized ferredoxin + H2O (R07559, EC 1.14.15.24). Catalysed by beta-carotene 3-hydroxylase: J3359_04655.

[Reaction sequence 10]
(1) Dimethylallyl diphosphate + Isopentenyl diphosphate <=> Geranyl diphosphate. Dimethylallyl diphosphate + Isopentenyl diphosphate <=> Diphosphate + Geranyl diphosphate (R01658, EC 2.5.1.1). Catalysed by geranylgeranyl diphosphate synthase, type II: J3359_13105.
(2) Geranyl diphosphate + Isopentenyl diphosphate <=> trans,trans-Farnesyl diphosphate. Geranyl diphosphate + Isopentenyl diphosphate <=> Diphosphate + trans,trans-Farnesyl diphosphate (R02003, EC 2.5.1.10). Catalysed by geranylgeranyl diphosphate synthase, type II: J3359_13105.
(3) trans,trans-Farnesyl diphosphate + Isopentenyl diphosphate <=> Geranylgeranyl diphosphate. trans,trans-Farnesyl diphosphate + Isopentenyl diphosphate <=> Diphosphate + Geranylgeranyl diphosphate (R02061, EC 2.5.1.29). Catalysed by geranylgeranyl diphosphate synthase, type II: J3359_13105.

[Reaction sequence 11 (genes listed for only part of it)]
(1) GTP <=> 2,5-Diamino-6-(5-phospho-D-ribosylamino)pyrimidin-4(3H)-one. GTP + 4 H2O <=> Formate + 2,5-Diamino-6-(5-phospho-D-ribosylamino)pyrimidin-4(3H)-one + 2 Orthophosphate (R00425, EC 3.5.4.25). Catalysed by 3,4-dihydroxy 2-butanone 4-phosphate synthase / GTP cyclohydrolase II: ribB (J3359_01260).
(2) 2,5-Diamino-6-(5-phospho-D-ribosylamino)pyrimidin-4(3H)-one <=> 5-Amino-6-(5'-phosphoribosylamino)uracil. 2,5-Diamino-6-(5-phospho-D-ribosylamino)pyrimidin-4(3H)-one + H2O <=> 5-Amino-6-(5'-phosphoribosylamino)uracil + Ammonia (R03459, EC 3.5.4.26). Catalysed by diaminohydroxyphosphoribosylaminopyrimidine deaminase / 5-amino-6-(5-phosphoribosylamino)uracil reductase: ribD (J3359_18225).
(3) 5-Amino-6-(5'-phosphoribosylamino)uracil <=> 5-Amino-6-(5'-phospho-D-ribitylamino)uracil. 5-Amino-6-(5'-phospho-D-ribitylamino)uracil + NADP+ <=> 5-Amino-6-(5'-phosphoribosylamino)uracil + NADPH + H+ (R03458, EC 1.1.1.193). Catalysed by diaminohydroxyphosphoribosylaminopyrimidine deaminase / 5-amino-6-(5-phosphoribosylamino)uracil reductase: ribD.
(4) 5-Amino-6-(5'-phospho-D-ribitylamino)uracil <=> 5-Amino-6-(1-D-ribitylamino)uracil. Reaction R07280.
(5) New starting compound: D-Ribulose 5-phosphate <=> L-3,4-Dihydroxybutan-2-one 4-phosphate. D-Ribulose 5-phosphate <=> L-3,4-Dihydroxybutan-2-one 4-phosphate + Formate (R07281, EC 4.1.99.12). Catalysed by 3,4-dihydroxy 2-butanone 4-phosphate synthase / GTP cyclohydrolase II: ribB.
(6) 5-Amino-6-(1-D-ribitylamino)uracil + L-3,4-Dihydroxybutan-2-one 4-phosphate <=> 6,7-Dimethyl-8-(D-ribityl)lumazine. 5-Amino-6-(1-D-ribitylamino)uracil + L-3,4-Dihydroxybutan-2-one 4-phosphate <=> 6,7-Dimethyl-8-(D-ribityl)lumazine + 2 H2O + Orthophosphate (R04457, EC 2.5.1.78). Catalysed by 6,7-dimethyl-8-ribityllumazine synthase: J3359_04080.
(7) 6,7-Dimethyl-8-(D-ribityl)lumazine <=> Riboflavin. 2 6,7-Dimethyl-8-(D-ribityl)lumazine <=> Riboflavin + 5-Amino-6-(1-D-ribitylamino)uracil (R00066, EC 2.5.1.9). Catalysed by riboflavin synthase: J3359_13225.
(8) Riboflavin <=> FMN. ATP + Riboflavin <=> ADP + FMN (R00549, EC 2.7.1.26). Catalysed by riboflavin kinase / FMN adenylyltransferase: J3359_10655.
(9) FMN <=> FAD. ATP + FMN <=> Diphosphate + FAD (R00161, EC 2.7.7.2). Catalysed by riboflavin kinase / FMN adenylyltransferase: J3359_10655.

[Reaction sequence 12 (genes listed for only part of it)]
(1) Chorismate <=> Isochorismate (R01717, EC 5.4.4.2). Catalysed by isochorismate synthase: J3359_01380.
(2) Isochorismate <=> 2-Succinyl-5-enolpyruvyl-6-hydroxy-3-cyclohexene-1-carboxylate. Isochorismate + 2-Oxoglutarate <=> 2-Succinyl-5-enolpyruvyl-6-hydroxy-3-cyclohexene-1-carboxylate + CO2 (R08165, EC 2.2.1.9). Catalysed by 2-succinyl-5-enolpyruvyl-6-hydroxy-3-cyclohexene-1-carboxylate synthase: menD (J3359_04990).
(3) 2-Succinyl-5-enolpyruvyl-6-hydroxy-3-cyclohexene-1-carboxylate <=> (1R,6R)-6-Hydroxy-2-succinylcyclohexa-2,4-diene-1-carboxylate. Reaction R08166.
(4) (1R,6R)-6-Hydroxy-2-succinylcyclohexa-2,4-diene-1-carboxylate <=> 2-Succinylbenzoate. 2-Succinylbenzoate + H2O <=> (1R,6R)-6-Hydroxy-2-succinylcyclohexa-2,4-diene-1-carboxylate (R04031, EC 4.2.1.113). Catalysed by o-succinylbenzoate synthase: J3359_17920.
(5) 2-Succinylbenzoate <=> 2-Succinylbenzoyl-CoA. ATP + 2-Succinylbenzoate + CoA <=> AMP + Diphosphate + 2-Succinylbenzoyl-CoA (R04030, EC 6.2.1.26). Catalysed by o-succinylbenzoate---CoA ligase: J3359_17930.
(6) 2-Succinylbenzoyl-CoA <=> 1,4-Dihydroxy-2-naphthoyl-CoA. 2-Succinylbenzoyl-CoA <=> 1,4-Dihydroxy-2-naphthoyl-CoA + H2O (R07263, EC 4.1.3.36). Catalysed by naphthoate synthase: J3359_04970.
(7) 1,4-Dihydroxy-2-naphthoyl-CoA <=> 1,4-Dihydroxy-2-naphthoate. 1,4-Dihydroxy-2-naphthoyl-CoA + H2O <=> 1,4-Dihydroxy-2-naphthoate + CoA (R07262, EC 3.1.2.28). Catalysed by 1,4-dihydroxy-2-naphthoyl-CoA hydrolase: J3359_01375.
(8) 1,4-Dihydroxy-2-naphthoate + all-trans-Polyprenyl diphosphate <=> Demethylmenaquinol. all-trans-Polyprenyl diphosphate + 1,4-Dihydroxy-2-naphthoate <=> Demethylmenaquinol + Diphosphate + CO2 (R10757, EC 2.5.1.74). Catalysed by 1,4-dihydroxy-2-naphthoate polyprenyltransferase: menA (J3359_17910).
(9) Demethylmenaquinol <=> Menaquinol. Demethylmenaquinol + S-Adenosyl-L-methionine <=> Menaquinol + S-Adenosyl-L-homocysteine (R09736, EC 2.1.1.163). Catalysed by demethylmenaquinone methyltransferase / 2-methoxy-6-polyprenyl-1,4-benzoquinol methylase: ubiE (J3359_12985).

[Reaction sequence 13 (genes listed for only part of it)]
(1) L-Glutamyl-tRNA(Glu) <=> (S)-4-Amino-5-oxopentanoate. Reaction R04109 (hemA), as in step 2 of reaction sequence 3.
(2) (S)-4-Amino-5-oxopentanoate <=> 5-Aminolevulinate. Reaction R02272 (hemL), as in step 3 of reaction sequence 3.
(3) 5-Aminolevulinate <=> Porphobilinogen. Reaction R00036 (hemB), as in step 4 of reaction sequence 3.
(4) Porphobilinogen <=> Hydroxymethylbilane. Reaction R00084 (hemC), as in step 5 of reaction sequence 3.
(5) Hydroxymethylbilane <=> Uroporphyrinogen III. Reaction R03165 (J3359_12285), as in step 6 of reaction sequence 3.
(6) Uroporphyrinogen III <=> Precorrin 2. 2 S-Adenosyl-L-methionine + Uroporphyrinogen III <=> 2 S-Adenosyl-L-homocysteine + Precorrin 2 (R03194, EC 2.1.1.107). Catalysed by uroporphyrin-III C-methyltransferase: cobA (J3359_14190).
(7) Precorrin 2 <=> Sirohydrochlorin. Precorrin 2 + NAD+ <=> Sirohydrochlorin + NADH + H+ (R03947, EC 1.3.1.76). Catalysed by precorrin-2 dehydrogenase: J3359_14195.
(8) Sirohydrochlorin <=> Siroheme. Reaction R02864.

[Reaction sequence 14 (genes listed for only part of it)]
(1) Phosphoenolpyruvate + D-Erythrose 4-phosphate <=> 2-Dehydro-3-deoxy-D-arabino-heptonate 7-phosphate. Reaction R01826.
(2) 2-Dehydro-3-deoxy-D-arabino-heptonate 7-phosphate <=> 3-Dehydroquinate. 2-Dehydro-3-deoxy-D-arabino-heptonate 7-phosphate <=> 3-Dehydroquinate + Orthophosphate (R03083, EC 4.2.3.4). Catalysed by 3-dehydroquinate synthase: aroB (J3359_03540).
(3) 3-Dehydroquinate <=> 3-Dehydroshikimate. 3-Dehydroquinate <=> 3-Dehydroshikimate + H2O (R03084, EC 4.2.1.10). Catalysed by 3-dehydroquinate dehydratase II: aroQ (J3359_01835).
(4) 3-Dehydroshikimate <=> Shikimate. Reaction R02413.
(5) Shikimate <=> Shikimate 3-phosphate. ATP + Shikimate <=> ADP + Shikimate 3-phosphate (R02412, EC 2.7.1.71). Catalysed by shikimate kinase: J3359_02885.
(6) Shikimate 3-phosphate <=> 5-O-(1-Carboxyvinyl)-3-phosphoshikimate. Phosphoenolpyruvate + Shikimate 3-phosphate <=> Orthophosphate + 5-O-(1-Carboxyvinyl)-3-phosphoshikimate (R03460, EC 2.5.1.19). Catalysed by 3-phosphoshikimate 1-carboxyvinyltransferase: J3359_14920.
(7) 5-O-(1-Carboxyvinyl)-3-phosphoshikimate <=> Chorismate. 5-O-(1-Carboxyvinyl)-3-phosphoshikimate <=> Chorismate + Orthophosphate (R01714, EC 4.2.3.5). Catalysed by chorismate synthase: aroC (J3359_16535).

[Reaction sequence 15 (genes listed for only part of it)]
(1) Acetyl-CoA + Oxaloacetate <=> Citrate. Citrate + CoA <=> Acetyl-CoA + H2O + Oxaloacetate (R00351, EC 2.3.3.1). Catalysed by citrate synthase: J3359_06630.
(2) Citrate <=> cis-Aconitate. Citrate <=> cis-Aconitate + H2O (R01325, EC 4.2.1.3). Catalysed by aconitate hydratase A / 2-methylisocitrate dehydratase: J3359_02660.
(3) cis-Aconitate <=> Isocitrate. Isocitrate <=> cis-Aconitate + H2O (R01900, EC 4.2.1.3). Catalysed by aconitate hydratase A / 2-methylisocitrate dehydratase: J3359_02660.
(4) Isocitrate <=> Glyoxylate. Reaction R00479.
(5) Acetyl-CoA + Glyoxylate => (S)-Malate. Reaction R00472 or R00473 then R10612.
(6) (S)-Malate <=> Oxaloacetate. (S)-Malate + NAD+ <=> Oxaloacetate + NADH + H+ (R00342, EC 1.1.1.37). Catalysed by malate dehydrogenase: mdh (J3359_15345).

[Reaction sequence 16 (genes listed for only part of it)]
(1) L-Valine <=> 3-Methyl-2-oxobutanoic acid. Reaction R01214 (J3359_00845, J3359_14680), as in step 5 of reaction sequence 1.
(2) 3-Methyl-2-oxobutanoic acid <=> 2-Dehydropantoate. 5,10-Methylenetetrahydrofolate + 3-Methyl-2-oxobutanoic acid + H2O <=> Tetrahydrofolate + 2-Dehydropantoate (R01226, EC 2.1.2.11). Catalysed by 3-methyl-2-oxobutanoate hydroxymethyltransferase: panB (J3359_10895).
(3) 2-Dehydropantoate <=> (R)-Pantoate. Reaction R02472.
(4) New starting compound: L-Aspartate <=> beta-Alanine. L-Aspartate <=> beta-Alanine + CO2 (R00489, EC 4.1.1.11). Catalysed by aspartate 1-decarboxylase: J3359_12305.
(5) (R)-Pantoate + beta-Alanine <=> Pantothenate. ATP + (R)-Pantoate + beta-Alanine <=> AMP + Diphosphate + Pantothenate (R02473, EC 6.3.2.1). Catalysed by pantoate--beta-alanine ligase: J3359_12310.

[Reaction sequence 17 (genes listed for only part of it)]
(1) Acetyl-CoA <=> Acetoacetyl-CoA. 2 Acetyl-CoA <=> CoA + Acetoacetyl-CoA (R00238, EC 2.3.1.16, 2.3.1.9). Catalysed by acetyl-CoA C-acetyltransferase: J3359_00650; acetyl-CoA acyltransferase: J3359_00185.
(2) Acetoacetyl-CoA + Acetyl-CoA <=> (S)-3-Hydroxy-3-methylglutaryl-CoA. Reaction R01978.
(3) (S)-3-Hydroxy-3-methylglutaryl-CoA <=> (R)-Mevalonate. Reaction R02082.
(4) (R)-Mevalonate <=> (R)-5-Phosphomevalonate. ATP + (R)-Mevalonate <=> ADP + (R)-5-Phosphomevalonate (R02245, EC 2.7.1.36). Catalysed by mevalonate kinase: J3359_15895.
(5) (R)-5-Phosphomevalonate <=> (R)-5-Diphosphomevalonate. Reaction R03245.
(6) (R)-5-Diphosphomevalonate <=> Isopentenyl diphosphate. ATP + (R)-5-Diphosphomevalonate <=> ADP + Orthophosphate + Isopentenyl diphosphate + CO2 (R01121, EC 4.1.1.33). Catalysed by diphosphomevalonate decarboxylase: J3359_15885.
(7) Isopentenyl diphosphate <=> Dimethylallyl diphosphate (R01123, EC 5.3.3.2). Catalysed by isopentenyl-diphosphate Delta-isomerase: idi (J3359_01215), J3359_16670.

[Reaction sequence 18 (genes listed for only part of it)]
(1) Ammonia <=> L-Glutamine. ATP + L-Glutamate + Ammonia <=> ADP + Orthophosphate + L-Glutamine (R00253, EC 6.3.1.2). Catalysed by glutamine synthetase: J3359_05650, J3359_05655.
(2) L-Glutamine <=> Carbamoyl phosphate. 2 ATP + L-Glutamine + HCO3- + H2O <=> 2 ADP + Orthophosphate + L-Glutamate + Carbamoyl phosphate (R00575, EC 6.3.5.5). Catalysed by carbamoyl-phosphate synthase large subunit: carB (J3359_00975); carbamoyl-phosphate synthase small subunit: carA (J3359_06640).
(3) Carbamoyl phosphate <=> L-Citrulline. Reaction R01398.
(4) L-Citrulline <=> N-(L-Arginino)succinate. ATP + L-Citrulline + L-Aspartate <=> AMP + Diphosphate + N-(L-Arginino)succinate (R01954, EC 6.3.4.5). Catalysed by argininosuccinate synthase: J3359_04350.
(5) N-(L-Arginino)succinate <=> L-Arginine. N-(L-Arginino)succinate <=> Fumarate + L-Arginine (R01086, EC 4.3.2.1). Catalysed by argininosuccinate lyase: argH (J3359_04385).
(6) L-Arginine <=> CO2 + Ammonia. Reaction R13308.

[Reaction sequence 19]
(1) Chorismate <=> Prephenate (R01715, EC 5.4.99.5). Catalysed by chorismate mutase: J3359_13760.
(2) Prephenate <=> Phenylpyruvate. Prephenate <=> Phenylpyruvate + H2O + CO2 (R01373, EC 4.2.1.51). Catalysed by prephenate dehydratase: J3359_13745.
(3) Phenylpyruvate <=> L-Phenylalanine. L-Phenylalanine + 2-Oxoglutarate <=> Phenylpyruvate + L-Glutamate (R00694, EC 2.6.1.1, 2.6.1.9). Catalysed by aspartate aminotransferase: J3359_01045, J3359_15255; histidinol-phosphate aminotransferase: hisC.

[Reaction sequence 20 (genes listed for only part of it)]
(1) D-Glucose 1-phosphate <=> ADP-glucose. ATP + D-Glucose 1-phosphate <=> Diphosphate + ADP-glucose (R00948, EC 2.7.7.27). Catalysed by glucose-1-phosphate adenylyltransferase: J3359_05590.
(2) ADP-glucose <=> Amylose. ADP-glucose + Amylose <=> ADP + Amylose (R02421, EC 2.4.1.21). Catalysed by starch synthase: J3359_12315.
(3) Amylose <=> Starch (R02110, EC 2.4.1.18). Catalysed by 1,4-alpha-glucan branching enzyme: glgB (J3359_05600).
(4) Starch <=> Maltodextrin. Reaction R11261.
(5) Maltodextrin <=> 1-alpha-D-[(1->4)-alpha-D-Glucosyl](n-1)-alpha-D-glucopyranoside. Reaction R01824.
(6) 1-alpha-D-[(1->4)-alpha-D-Glucosyl](n-1)-alpha-D-glucopyranoside <=> alpha,alpha-Trehalose. Reaction R11256.

[Reaction sequence 21 (genes listed for only part of it)]
(1) Lycopene <=> delta-Carotene. Reaction R06963.
(2) delta-Carotene <=> alpha-Carotene (R06962, EC 5.5.1.19). Catalysed by lycopene beta-cyclase: J3359_13050.
(3) alpha-Carotene <=> Zeinoxanthin. alpha-Carotene + 2 Reduced ferredoxin + H+ + Oxygen <=> Zeinoxanthin + 2 Oxidized ferredoxin + H2O (R07530, EC 1.14.15.24). Catalysed by beta-carotene 3-hydroxylase: J3359_04655.
(4) Zeinoxanthin <=> Lutein. Reaction R07531.

[Further reactions]
Delta7-Avenasterol <=> 5-Dehydroavenasterol. Delta7-Avenasterol + 2 Ferrocytochrome b5 + Oxygen + 2 H+ <=> 5-Dehydroavenasterol + 2 Ferricytochrome b5 + 2 H2O (R07486, EC 1.14.19.20). Catalysed by Delta7-sterol 5-desaturase: J3359_12245.
Episterol <=> 5-Dehydroepisterol. Episterol + 2 Ferrocytochrome b5 + Oxygen + 2 H+ <=> 5-Dehydroepisterol + 2 Ferricytochrome b5 + 2 H2O (R07491, EC 1.14.19.20). Catalysed by Delta7-sterol 5-desaturase: J3359_12245.
3-Oxo-OPC8-CoA <=> OPC6-CoA. OPC6-CoA + Acetyl-CoA <=> CoA + 3-Oxo-OPC8-CoA (R07891, EC 2.3.1.16). Catalysed by acetyl-CoA acyltransferase: J3359_00185.
3-Oxo-OPC6-CoA <=> OPC4-CoA. OPC4-CoA + Acetyl-CoA <=> CoA + 3-Oxo-OPC6-CoA (R07895, EC 2.3.1.16). Catalysed by acetyl-CoA acyltransferase: J3359_00185.
3-Oxo-OPC4-CoA <=> (+)-7-Isojasmonic acid CoA. (+)-7-Isojasmonic acid CoA + Acetyl-CoA <=> CoA + 3-Oxo-OPC4-CoA (R07899, EC 2.3.1.16). Catalysed by acetyl-CoA acyltransferase: J3359_00185.
Geranylgeranyl diphosphate <=> Prephytoene diphosphate. 2 Geranylgeranyl diphosphate <=> Diphosphate + Prephytoene diphosphate (R02065, EC 2.5.1.32). Catalysed by 15-cis-phytoene synthase: J3359_04660.
Prephytoene diphosphate <=> 15-cis-Phytoene. Prephytoene diphosphate <=> Diphosphate + 15-cis-Phytoene (R04218, EC 2.5.1.32). Catalysed by 15-cis-phytoene synthase: J3359_04660.
(S)-3-Hydroxy-3-methylglutaryl-CoA <=> (R)-Mevalonate. (R)-Mevalonate + CoA + 2 NAD+ <=> (S)-3-Hydroxy-3-methylglutaryl-CoA + 2 NADH + 2 H+ (R02081, EC 1.1.1.88). Catalysed by hydroxymethylglutaryl-CoA reductase: J3359_14880.
Glycine <=> L-Serine. 5,10-Methylenetetrahydrofolate + Glycine + H2O <=> Tetrahydrofolate + L-Serine (R00945, EC 2.1.2.1). Catalysed by glycine hydroxymethyltransferase: J3359_02440.
Glycine <=> Ammonia. Glycine + Tetrahydrofolate + NAD+ <=> 5,10-Methylenetetrahydrofolate + Ammonia + CO2 + NADH + H+ (R01221, EC 1.4.1.27). Catalysed by glycine cleavage system P protein (glycine dehydrogenase): gcvP (J3359_06270); dihydrolipoyl dehydrogenase: lpdA (J3359_04885), lpdA (J3359_14340); glycine cleavage system T protein (aminomethyltransferase): gcvT (J3359_03730); glycine cleavage system H protein: gcvH (J3359_08910).
2-Methoxy-6-all-trans-polyprenyl-1,4-benzoquinol <=> 5-Methoxy-2-methyl-3-(all-trans-polyprenyl)benzene-1,4-diol. S-Adenosyl-L-methionine + 2-Methoxy-6-all-trans-polyprenyl-1,4-benzoquinol <=> S-Adenosyl-L-homocysteine + 5-Methoxy-2-methyl-3-(all-trans-polyprenyl)benzene-1,4-diol (R09737, EC 2.1.1.201). Catalysed by demethylmenaquinone methyltransferase / 2-methoxy-6-polyprenyl-1,4-benzoquinol methylase: ubiE.
D-Fructose 6-phosphate <=> D-Mannose 6-phosphate. D-Mannose 6-phosphate <=> D-Fructose 6-phosphate (R00772, EC 5.3.1.8). Catalysed by mannose-6-phosphate isomerase: J3359_14825.
D-Mannose 6-phosphate <=> D-Mannose 1-phosphate (R01818, EC 5.4.2.8). Catalysed by phosphomannomutase: glmM (J3359_05510).
D-Mannose 1-phosphate <=> GDP-mannose. GTP + D-Mannose 1-phosphate <=> Diphosphate + GDP-mannose (R00885, EC 2.7.7.13). Catalysed by mannose-1-phosphate guanylyltransferase: J3359_06580.

Name of this pathway: Biosynthesis of secondary metabolites - Polaribacter cellanae
KEGG pathway pcea01110
Class: Pathway map
